One subsystem of KBase model GCF_001953195.1, a genome-scale metabolic model of Acinetobacter soli: 9 reactions and 15 genes.
The model file names no subsystems; reactions are grouped by the subsystem or pathway that their identifiers have in BiGG, VMH, KEGG or MetaCyc, so a group may be only a fragment of its pathway.

1. (S)-3-Hydroxybutanoyl-CoA:NADP+ oxidoreductase, EC 1.1.1.157
   NADP + (S)-3-Hydroxybutyryl-CoA ⇌ NADPH + H+ + Acetoacetyl-CoA  (cytosol)
   Genes: BEN76_RS04700

2. benzoate 1,2-dioxygenase, EC 1.14.12.10
   NADH + O2 + H+ + Benzoate → NAD + cis-1,2-dihydroxybenzoate  (cytosol)
   Genes: BEN76_RS06775 or (BEN76_RS06780 and BEN76_RS01215 and BEN76_RS04985)

3. (1R,6S)-1,6-dihydroxycyclohexa-2,4-diene-1-carboxylate:NAD+ oxidoreductase (decarboxylating), EC 1.3.1.25
   NAD + cis-1,2-dihydroxybenzoate → NADH + CO2 + Catechol  (cytosol)
   Genes: BEN76_RS06765

4. Catechol:oxygen 1,2-oxidoreductase(decyclizing), EC 1.13.11.1
   O2 + Catechol → 2 H+ + cis,cis-Muconate  (cytosol)
   Genes: BEN76_RS06755

5. Protocatechuate:oxygen 3,4-oxidoreductase (decyclizing), EC 1.13.11.3
   O2 + Protocatechuate → 2 H+ + 3-Carboxy-cis,cis-muconate  (cytosol)
   Genes: BEN76_RS04800 or BEN76_RS04795

6. 2-Carboxy-2,5-dihydro-5-oxofuran-2-acetate lyase (decyclizing), EC 5.5.1.2
   4-Carboxymuconolactone ⇌ H+ + 3-Carboxy-cis,cis-muconate  (cytosol)
   Genes: BEN76_RS04775

7. 4-Carboxymuconolactone carboxy-lyase, EC 4.1.1.44
   H+ + 4-Carboxymuconolactone → CO2 + 3-oxoadipate-enol-lactone  (cytosol)
   Genes: BEN76_RS03450 and BEN76_RS04790 and BEN76_RS02120

8. 4-Carboxymethylbut-3-en-4-olide enol-lactonohydrolase, EC 3.1.1.24
   H2O + 3-oxoadipate-enol-lactone → H+ + 3-Oxoadipate  (cytosol)
   Genes: BEN76_RS04780 and BEN76_RS06710

9. rxn03898, EC 1.14.12.10
   NADPH + O2 + H+ + Benzoate → NADP + cis-1,2-dihydroxybenzoate  (cytosol)
   Genes: BEN76_RS06775 or (BEN76_RS06780 and BEN76_RS01215 and BEN76_RS04985)

Subsystem: Benzoate degradation